Paenibacillus_polymyxa_IIF5SW_B3 (RamanLab/Metabolic-Modelling-of-the-ISS-Microbiome): Pentose phosphate pathway
Organism: Paenibacillus polymyxa
16 reactions and 22 genes.
The model file names no subsystems; reactions are grouped by the subsystem or pathway that their identifiers have in BiGG, VMH, KEGG or MetaCyc, so a group may be only a fragment of its pathway.

1. 2-dehydro-3-deoxy-D-gluconate-6-phosphate D-glyceraldehyde-3-phosphate-lyase, EC 4.1.2.-, 4.1.2.14
   2-Keto-3-deoxy-6-phosphogluconate <=> Pyruvate + Glyceraldehyde3-phosphate  (cytosol)
   Genes: HUN97_15640

2. sedoheptulose-7-phosphate:D-glyceraldehyde-3-phosphate glyceronetransferase, EC 2.2.1.2
   Glyceraldehyde3-phosphate + Sedoheptulose7-phosphate <=> D-fructose-6-phosphate + D-Erythrose4-phosphate  (cytosol)
   Genes: HUN97_01580

3. 2-deoxy-D-ribose-5-phosphate acetaldehyde-lyase (D-glyceraldehyde-3-phosphate-forming), EC 4.1.2.4
   deoxyribose-5-phosphate <=> Acetaldehyde + Glyceraldehyde3-phosphate  (cytosol)
   Genes: HUN97_19210

4. Sedoheptulose-7-phosphate:D-glyceraldehyde-3-phosphate glycolaldehyde transferase, EC 2.2.1.1
   Glyceraldehyde3-phosphate + Sedoheptulose7-phosphate <=> ribose-5-phosphate + D-Xylulose5-phosphate  (cytosol)
   Genes: HUN97_04080 or HUN97_18665 or HUN97_18660

5. ATP:D-ribose 5-phosphotransferase, EC 2.7.1.15
   ATP + D-Ribose <=> ADP + H+ + ribose-5-phosphate  (cytosol)
   Genes: HUN97_13525

6. ATP:D-ribose-5-phosphate diphosphotransferase, EC 2.7.6.1
   ATP + ribose-5-phosphate <=> AMP + H+ + PRPP  (cytosol)
   Genes: HUN97_23205

7. D-Ribose 1,5-phosphomutase, EC 5.4.2.7, 5.4.2.2
   Ribose 1-phosphate <=> ribose-5-phosphate  (cytosol)
   Genes: HUN97_19225 and HUN97_21600

8. D-Ribulose-5-phosphate 3-epimerase, EC 5.1.3.1
   D-Ribulose5-phosphate <=> D-Xylulose5-phosphate  (cytosol)
   Genes: HUN97_11035

9. D-Xylulose 5-phosphate D-glyceraldehyde-3-phosphate-lyase (adding phosphate; acetyl-phosphate-forming), EC 4.1.2.9, 4.1.2.22
   Phosphate + D-Xylulose5-phosphate => H2O + Glyceraldehyde3-phosphate + Acetylphosphate  (cytosol)
   Genes: HUN97_20610

10. 2-Deoxy-D-ribose 1-phosphate 1,5-phosphomutase, EC 5.4.2.7
   deoxyribose-1-phosphate <=> deoxyribose-5-phosphate  (cytosol)
   Genes: HUN97_19225 and HUN97_21600

11. Deoxyribokinase, EC 2.7.1.15
   ADP + H+ + deoxyribose-5-phosphate <=> ATP + Thyminose  (cytosol)
   Genes: HUN97_13525

12. beta-D-Glucose-6-phosphate:NADP+ 1-oxoreductase, EC 1.1.1.49
   NADP + beta-D-Glucose 6-phosphate <=> NADPH + H+ + 6-phospho-D-glucono-1-5-lactone  (cytosol)
   Genes: HUN97_00480 and HUN97_18770

13. 6-Phospho-D-glucono-1,5-lactone lactonohydrolase, EC 3.1.1.31
   H2O + 6-phospho-D-glucono-1-5-lactone => H+ + 6-Phospho-D-gluconate  (cytosol)
   Genes: HUN97_00455 and HUN97_20945

14. 6-Phospho-D-gluconate:NADP+ 2-oxidoreductase (decarboxylating), EC 1.1.1.44, 1.1.1.351
   NADP + 6-Phospho-D-gluconate => NADPH + CO2 + D-Ribulose5-phosphate  (cytosol)
   Genes: HUN97_10775 and HUN97_00475

15. ATP:D-Gluconate 6-phosphotransferase, EC 2.7.1.12
   ATP + GLCN <=> ADP + H+ + 6-Phospho-D-gluconate  (cytosol)
   Genes: HUN97_16620 and HUN97_23695

16. D-Glucono-1,5-lactone lactonohydrolase, EC 3.1.1.17
   H2O + Gluconolactone => H+ + GLCN  (cytosol)
   Genes: HUN97_24335 and HUN97_14490

Genes: HUN97_15640, HUN97_13525, HUN97_11035, HUN97_00455, HUN97_20945, HUN97_01580, HUN97_19225, HUN97_21600, HUN97_19210, HUN97_23205, HUN97_10775, HUN97_00475, HUN97_20610, HUN97_04080, HUN97_18665, HUN97_18660, HUN97_16620, HUN97_23695, HUN97_00480, HUN97_18770, HUN97_24335, HUN97_14490